Pathway: Metabolic pathways - Allostella humosa (part 7 of 8)
KEGG pathway shum01100
Organism: Allostella humosa (Prokaryotes > Bacteria > Alphaproteobacteria > Allostella)
Projected from a reference pathway through KEGG orthologs, so not all of it need apply to this organism.

Further reactions:
Chitobiose <=> N-Acetyl-D-glucosamine. Chitobiose + H2O <=> 2 N-Acetyl-D-glucosamine (R00022, EC 3.2.1.52). Catalysed by beta-N-acetylhexosaminidase: STHU_15180.
Uroporphyrinogen I <=> Coproporphyrinogen I. Uroporphyrinogen I <=> Coproporphyrinogen I + 4 CO2 (R04972, EC 4.1.1.37). Catalysed by uroporphyrinogen decarboxylase: hemE.
Heme <=> Heme O. Heme + H2O + trans,trans-Farnesyl diphosphate <=> Heme O + Diphosphate (R07411, EC 2.5.1.141). Catalysed by heme o synthase: ctaB (STHU_51750).
Heme O <=> Heme A. Heme O + H2O + 2 Acceptor <=> Heme A + 2 Reduced acceptor (R07412, EC 1.17.99.9). Catalysed by heme a synthase: ctaA (STHU_04050).
Heme <=> Biliverdin. Heme + 6 Reduced ferredoxin + 3 Oxygen + 6 H+ <=> Biliverdin + Fe2+ + CO + 6 Oxidized ferredoxin + 3 H2O (R11579, EC 1.14.15.20). Catalysed by heme oxygenase (biliverdin-producing, ferredoxin): ho1 (STHU_01090).
Hydroxyproline <=> L-1-Pyrroline-3-hydroxy-5-carboxylate. Hydroxyproline + NAD+ <=> L-1-Pyrroline-3-hydroxy-5-carboxylate + NADH + H+ (R03291, EC 1.5.1.2). Catalysed by pyrroline-5-carboxylate reductase: proC.
Hydroxyproline <=> L-1-Pyrroline-3-hydroxy-5-carboxylate. Hydroxyproline + NADP+ <=> L-1-Pyrroline-3-hydroxy-5-carboxylate + NADPH + H+ (R03293, EC 1.5.1.2). Catalysed by pyrroline-5-carboxylate reductase: proC.
L-Proline <=> D-Proline (R01255, EC 5.1.1.4). Catalysed by proline racemase: STHU_29150.
UMP <=> UTP. UTP + H2O <=> UMP + Diphosphate (R00662, EC 3.6.1.9). Catalysed by nucleoside triphosphate diphosphatase: STHU_25950.
UMP <=> Uridine. UMP + H2O <=> Uridine + Orthophosphate (R00963, EC 3.1.3.5). Catalysed by 5'/3'-nucleotidase: surE.
UMP <=> Uracil. UMP + Diphosphate <=> Uracil + 5-Phospho-alpha-D-ribose 1-diphosphate (R00966, EC 2.4.2.9). Catalysed by uracil phosphoribosyltransferase: upp (STHU_32530).
Thiamin diphosphate <=> Thiamin triphosphate. Thiamin diphosphate + ADP <=> Thiamin triphosphate + AMP (R11319, EC 2.7.4.3). Catalysed by adenylate kinase: adk.
Inositol 1-phosphate <=> myo-Inositol. Inositol 1-phosphate + H2O <=> myo-Inositol + Orthophosphate (R01185, EC 3.1.3.25). Catalysed by myo-inositol-1(or 4)-monophosphatase: STHU_38220, STHU_49960.
Menaquinone <=> Menaquinol. Menaquinone + H+ + NADH <=> Menaquinol + NAD+ (R02964, EC 1.6.5.2). Catalysed by NAD(P)H dehydrogenase (quinone): STHU_09800.
4-Hydroxybenzoate <=> 3,4-Dihydroxybenzoate. 4-Hydroxybenzoate + Oxygen + NADPH + H+ <=> 3,4-Dihydroxybenzoate + NADP+ + H2O (R01298, EC 1.14.13.2). Catalysed by p-hydroxybenzoate 3-monooxygenase: pobA (STHU_43540).
2-Polyprenyl-6-methoxyphenol <=> 2-Polyprenyl-6-methoxy-1,4-benzoquinone. 2-Polyprenyl-6-methoxyphenol + Oxygen <=> 2-Polyprenyl-6-methoxy-1,4-benzoquinone + H2O (R08773, EC 1.14.13.-). Catalysed by 2-octaprenyl-6-methoxyphenol hydroxylase: STHU_54570.
2-Polyprenyl-6-methoxy-1,4-benzoquinone <=> 2-Polyprenyl-3-methyl-6-methoxy-1,4-benzoquinone. 2-Polyprenyl-6-methoxy-1,4-benzoquinone + S-Adenosyl-L-methionine <=> 2-Polyprenyl-3-methyl-6-methoxy-1,4-benzoquinone + S-Adenosyl-L-homocysteine (R08774). Catalysed by demethylmenaquinone methyltransferase / 2-methoxy-6-polyprenyl-1,4-benzoquinol methylase: ubiE.
2-Polyprenyl-3-methyl-6-methoxy-1,4-benzoquinone <=> 2-Polyprenyl-3-methyl-5-hydroxy-6-methoxy-1,4-benzoquinone. 2-Polyprenyl-3-methyl-6-methoxy-1,4-benzoquinone + Reduced acceptor + Oxygen <=> 2-Polyprenyl-3-methyl-5-hydroxy-6-methoxy-1,4-benzoquinone + Acceptor + H2O (R08775, EC 1.14.13.-). Catalysed by 3-demethoxyubiquinol 3-hydroxylase: coq7.
Links Ubiquinol and Ubiquinone. 2 Ubiquinol + Oxygen + 4 H+ <=> 2 Ubiquinone + 2 H2O + 4 H+ (R11325, EC 7.1.1.7). Catalysed by cytochrome bd ubiquinol oxidase subunit I: STHU_01700; cytochrome bd ubiquinol oxidase subunit II: STHU_01690.
meso-2,6-Diaminoheptanedioate <=> UDP-N-acetylmuramoyl-L-alanyl-gamma-D-glutamyl-meso-2,6-diaminopimelate. ATP + UDP-N-acetylmuramoyl-L-alanyl-D-glutamate + meso-2,6-Diaminoheptanedioate <=> ADP + Orthophosphate + UDP-N-acetylmuramoyl-L-alanyl-gamma-D-glutamyl-meso-2,6-diaminopimelate (R02788, EC 6.3.2.13). Catalysed by UDP-N-acetylmuramoyl-L-alanyl-D-glutamate--2,6-diaminopimelate ligase: murE (STHU_42550).
UDP-N-acetylmuramoyl-L-alanyl-gamma-D-glutamyl-meso-2,6-diaminopimelate <=> UDP-N-acetylmuramoyl-L-alanyl-D-glutamyl-6-carboxy-L-lysyl-D-alanyl-D-alanine. ATP + UDP-N-acetylmuramoyl-L-alanyl-gamma-D-glutamyl-meso-2,6-diaminopimelate + D-Alanyl-D-alanine <=> ADP + Orthophosphate + UDP-N-acetylmuramoyl-L-alanyl-D-glutamyl-6-carboxy-L-lysyl-D-alanyl-D-alanine (R04617, EC 6.3.2.10). Catalysed by UDP-N-acetylmuramoyl-tripeptide--D-alanyl-D-alanine ligase: murF (STHU_42560).
UDP-N-acetylmuramoyl-L-alanyl-D-glutamyl-6-carboxy-L-lysyl-D-alanyl-D-alanine <=> Undecaprenyl-diphospho-N-acetylmuramoyl-L-alanyl-D-glutamyl-meso-2,6-diaminopimeloyl-D-alanyl-D-alanine. UDP-N-acetylmuramoyl-L-alanyl-D-glutamyl-6-carboxy-L-lysyl-D-alanyl-D-alanine + di-trans,poly-cis-Undecaprenyl phosphate <=> UMP + Undecaprenyl-diphospho-N-acetylmuramoyl-L-alanyl-D-glutamyl-meso-2,6-diaminopimeloyl-D-alanyl-D-alanine (R05630, EC 2.7.8.13). Catalysed by phospho-N-acetylmuramoyl-pentapeptide-transferase: mraY (STHU_42570).
Undecaprenyl-diphospho-N-acetylmuramoyl-L-alanyl-D-glutamyl-meso-2,6-diaminopimeloyl-D-alanyl-D-alanine <=> Undecaprenyl-diphospho-N-acetylmuramoyl-(N-acetylglucosamine)-L-alanyl-D-glutamyl-meso-2,6-diaminopimeloyl-D-alanyl-D-alanine. Undecaprenyl-diphospho-N-acetylmuramoyl-L-alanyl-D-glutamyl-meso-2,6-diaminopimeloyl-D-alanyl-D-alanine + UDP-N-acetyl-alpha-D-glucosamine <=> Undecaprenyl-diphospho-N-acetylmuramoyl-(N-acetylglucosamine)-L-alanyl-D-glutamyl-meso-2,6-diaminopimeloyl-D-alanyl-D-alanine + UDP (R05032, EC 2.4.1.227). Catalysed by UDP-N-acetylglucosamine--N-acetylmuramyl-(pentapeptide) pyrophosphoryl-undecaprenol N-acetylglucosamine transferase: STHU_05580, murG (STHU_42600).
UDP-glucose <=> D-Glucose 1-phosphate. UDP-glucose + H2O <=> UMP + D-Glucose 1-phosphate (R00287, EC 3.6.1.9). Catalysed by nucleoside triphosphate diphosphatase: STHU_25950.
UDP-glucose <=> alpha,alpha'-Trehalose 6-phosphate. UDP-glucose + alpha-D-Glucose 6-phosphate <=> UDP + alpha,alpha'-Trehalose 6-phosphate (R02737, EC 2.4.1.15). Catalysed by trehalose 6-phosphate synthase: STHU_29230.
alpha,alpha'-Trehalose 6-phosphate <=> alpha,alpha-Trehalose. alpha,alpha'-Trehalose 6-phosphate + H2O <=> alpha,alpha-Trehalose + Orthophosphate (R02778, EC 3.1.3.12). Catalysed by trehalose 6-phosphate phosphatase: otsB (STHU_29250).
Cellobiose <=> D-Glucose. Cellobiose + H2O <=> 2 D-Glucose (R00306, EC 3.2.1.21). Catalysed by beta-glucosidase: bglX; beta-glucosidase: STHU_11320.
Cellodextrin <=> Cellobiose. Cellodextrin + (n-2) H2O <=> (n-2) D-Glucose + Cellobiose (R02887, EC 3.2.1.21). Catalysed by beta-glucosidase: bglX; beta-glucosidase: STHU_11320.
beta-D-Glucoside <=> D-Glucose. beta-D-Glucoside + H2O <=> D-Glucose + ROH (R03527, EC 3.2.1.21). Catalysed by beta-glucosidase: bglX; beta-glucosidase: STHU_11320.
D-Glucuronolactone <=> D-Glucarate. D-Glucuronolactone + NAD+ + 2 H2O <=> D-Glucarate + NADH + H+ (R02957, EC 1.2.1.3). Catalysed by aldehyde dehydrogenase (NAD+): STHU_10400, STHU_24200, STHU_38540.
L-Arabinonate <=> 2-Dehydro-3-deoxy-L-arabinonate. L-Arabinonate <=> 2-Dehydro-3-deoxy-L-arabinonate + H2O (R02522, EC 4.2.1.25). Catalysed by L-arabonate dehydrase: ilvD5 (STHU_25250).
O-Succinyl-L-homoserine <=> 2-Oxobutanoate. O-Succinyl-L-homoserine + H2O <=> 2-Oxobutanoate + Succinate + Ammonia (R00999, EC 2.5.1.48). Catalysed by cystathionine gamma-synthase: metB.
O-Succinyl-L-homoserine <=> L-Homocysteine. O-Succinyl-L-homoserine + Hydrogen sulfide <=> L-Homocysteine + Succinate (R01288, EC 2.5.1.48, 2.5.1.-). Catalysed by cystathionine gamma-synthase: metB; O-succinylhomoserine sulfhydrylase: metZ_1 (STHU_14110), metZ_2 (STHU_14140).
Indole-3-acetaldehyde <=> Indole-3-acetate. Indole-3-acetaldehyde + NAD+ + H2O <=> Indole-3-acetate + NADH + H+ (R02678, EC 1.2.1.3). Catalysed by aldehyde dehydrogenase (NAD+): STHU_10400, STHU_24200, STHU_38540.
(Indol-3-yl)acetamide <=> Indole-3-acetate. (Indol-3-yl)acetamide + H2O <=> Indole-3-acetate + Ammonia (R03096, EC 3.5.1.4). Catalysed by amidase: STHU_00870, bam, STHU_11870, STHU_28360, STHU_48220, STHU_49850, STHU_52610.
(Indol-3-yl)acetamide <=> 3-Indoleacetonitrile. (Indol-3-yl)acetamide <=> 3-Indoleacetonitrile + H2O (R04020, EC 4.2.1.84). Catalysed by nitrile hydratase subunit alpha: nthA_1 (STHU_34840), nthA_2 (STHU_37730); nitrile hydratase subunit beta: STHU_34850, STHU_37740.
Formylanthranilate <=> Anthranilate. Formylanthranilate + H2O <=> Formate + Anthranilate (R00988, EC 3.5.1.9). Catalysed by arylformamidase: STHU_47110, STHU_53510.
3-Hydroxyanthranilate <=> Cinnavalininate. 2 3-Hydroxyanthranilate + 4 Oxygen <=> Cinnavalininate + 2 Superoxide + 2 Hydrogen peroxide + 2 H+ (R02670, EC 1.11.1.6). Catalysed by catalase: STHU_06300, katE (STHU_19630).
Nicotinate D-ribonucleotide <=> Nicotinate. Nicotinate D-ribonucleotide + Diphosphate + ADP + Orthophosphate <=> Nicotinate + 5-Phospho-alpha-D-ribose 1-diphosphate + ATP + H2O + H+ (R01724, EC 6.3.4.21). Catalysed by nicotinate phosphoribosyltransferase: STHU_17490.
Nicotinate <=> Nicotinamide. Nicotinamide + H2O <=> Nicotinate + Ammonia (R01268, EC 3.5.1.19). Catalysed by nicotinamidase/pyrazinamidase: pncA (STHU_13210).
Nicotinate D-ribonucleotide <=> Deamino-NAD+. Deamino-NAD+ + H2O <=> AMP + Nicotinate D-ribonucleotide (R03004, EC 3.6.1.22, 3.6.1.9). Catalysed by NAD+ diphosphatase: STHU_52160; nucleoside triphosphate diphosphatase: STHU_25950.
Nicotinate D-ribonucleotide <=> Nicotinate D-ribonucleoside. Nicotinate D-ribonucleotide + H2O <=> Nicotinate D-ribonucleoside + Orthophosphate (R03346, EC 3.1.3.5). Catalysed by 5'/3'-nucleotidase: surE.
NAD+ <=> NADP+. ATP + NAD+ <=> ADP + NADP+ (R00104, EC 2.7.1.23). Catalysed by NAD+ kinase: nadK (STHU_28990).
NAD+ <=> NADP+. NADPH + NAD+ + H+ <=> NADP+ + NADH + H+ (R13176, EC 7.1.1.1). Catalysed by proton-translocating NAD(P)+ transhydrogenase subunit alpha: pntAB (STHU_06740), pntA (STHU_06750); proton-translocating NAD(P)+ transhydrogenase subunit beta: pntB (STHU_06730).
dGDP <=> dGTP. dGTP + Pyruvate <=> dGDP + Phosphoenolpyruvate (R01858, EC 2.7.1.40). Catalysed by pyruvate kinase: STHU_07600.
dGDP <=> dGMP. ATP + dGMP <=> ADP + dGDP (R02090, EC 2.7.4.8). Catalysed by guanylate kinase: gmk.
dCDP <=> dCMP. ATP + dCMP <=> ADP + dCDP (R01665, EC 2.7.4.25). Catalysed by CMP/dCMP kinase: cmk.
Links Enzyme N6-(lipoyl)lysine + 4-Methyl-2-oxopentanoate and [Dihydrolipoyllysine-residue (2-methylpropanoyl)transferase] S-(3-methylbutanoyl)dihydrolipoyllysine. 4-Methyl-2-oxopentanoate + Enzyme N6-(lipoyl)lysine <=> [Dihydrolipoyllysine-residue (2-methylpropanoyl)transferase] S-(3-methylbutanoyl)dihydrolipoyllysine + CO2 (R01702, EC 1.2.4.4). Catalysed by 2-oxoisovalerate dehydrogenase E1 component subunit alpha: STHU_18050; 2-oxoisovalerate dehydrogenase E1 component subunit beta: STHU_18060.
L-Alanine <=> Pyruvate. L-Alanine + NAD+ + H2O <=> Pyruvate + Ammonia + NADH + H+ (R00396, EC 1.4.1.1). Catalysed by alanine dehydrogenase: STHU_36460.
L-Alanine <=> D-Alanine (R00401, EC 5.1.1.1). Catalysed by alanine racemase: STHU_23230.
2,3-Dihydroxytoluene <=> 2-Hydroxy-6-keto-2,4-heptadienoate. 2,3-Dihydroxytoluene + Oxygen <=> 2-Hydroxy-6-keto-2,4-heptadienoate (R04089, EC 1.13.11.2). Catalysed by catechol 2,3-dioxygenase: STHU_43530.
Formate <=> CO2. Formate + NAD+ <=> H+ + CO2 + NADH (R00519, EC 1.17.1.9). Catalysed by formate dehydrogenase major subunit: fdsA (STHU_02590); formate dehydrogenase iron-sulfur subunit: fdsB (STHU_02580); formate dehydrogenase subunit delta: STHU_02610; formate dehydrogenase subunit gamma: STHU_02570.
Oxalate <=> Oxalyl-CoA. ATP + Oxalate + CoA <=> AMP + Diphosphate + Oxalyl-CoA (R01558, EC 6.2.1.8). Catalysed by oxalate---CoA ligase: STHU_49180.
4-Guanidinobutanamide <=> 4-Guanidinobutanoate. 4-Guanidinobutanamide + H2O <=> 4-Guanidinobutanoate + Ammonia (R03180, EC 3.5.1.4). Catalysed by amidase: STHU_00870, bam, STHU_11870, STHU_28360, STHU_48220, STHU_49850, STHU_52610.
4-Guanidinobutanoate <=> 4-Aminobutanoate. 4-Guanidinobutanoate + H2O <=> 4-Aminobutanoate + Urea (R01990, EC 3.5.3.7). Catalysed by guanidinobutyrase: STHU_28750.
D-Arginine <=> 5-Guanidino-2-oxopentanoate. D-Arginine + 2-Oxo acid <=> 5-Guanidino-2-oxopentanoate + D-Amino acid (R02924, EC 2.6.1.21). Catalysed by D-alanine transaminase: STHU_25910.
L-Arginine <=> Octopine. Octopine + H2O + Acceptor <=> L-Arginine + Pyruvate + Reduced acceptor (R12707). Catalysed by octopine oxidase subunit A: STHU_14470; octopine oxidase subunit B: STHU_14450.
Indole <=> L-Tryptophan. L-Serine + Indole <=> L-Tryptophan + H2O (R00674, EC 4.2.1.20). Catalysed by tryptophan synthase alpha chain: trpA; tryptophan synthase beta chain: trpB_1; tryptophan synthase beta chain: trpB_2.
Pyridoxal phosphate <=> Pyridoxamine phosphate. Pyridoxamine phosphate + H2O + Oxygen <=> Pyridoxal phosphate + Ammonia + Hydrogen peroxide (R00277, EC 1.4.3.5). Catalysed by pyridoxamine 5'-phosphate oxidase: pdxH.
Pyridoxamine phosphate <=> Pyridoxamine. ATP + Pyridoxamine <=> ADP + Pyridoxamine phosphate (R02493, EC 2.7.1.35). Catalysed by pyridoxine kinase: pdxY.
D-Gluconic acid <=> D-Glucono-1,5-lactone. D-Glucono-1,5-lactone + H2O <=> D-Gluconic acid (R01519, EC 3.1.1.17). Catalysed by gluconolactonase: STHU_02430, STHU_22840, STHU_24060, STHU_30820, STHU_50300.
D-Glucono-1,5-lactone <=> beta-D-Glucose. beta-D-Glucose + NAD+ <=> D-Glucono-1,5-lactone + NADH + H+ (R01520, EC 1.1.1.47). Catalysed by glucose 1-dehydrogenase: STHU_40150, STHU_50140.
D-Glucono-1,5-lactone <=> beta-D-Glucose. beta-D-Glucose + NADP+ <=> D-Glucono-1,5-lactone + NADPH + H+ (R01521, EC 1.1.1.47). Catalysed by glucose 1-dehydrogenase: STHU_40150, STHU_50140.
D-Gluconic acid <=> 6-Phospho-D-gluconate. ATP + D-Gluconic acid <=> ADP + 6-Phospho-D-gluconate (R01737, EC 2.7.1.12). Catalysed by gluconokinase: STHU_19620.
2-Dehydro-3-deoxy-D-gluconate <=> (4S)-4,6-Dihydroxy-2,5-dioxohexanoate. 2-Dehydro-3-deoxy-D-gluconate + NAD+ <=> (4S)-4,6-Dihydroxy-2,5-dioxohexanoate + NADH + H+ (R01542, EC 1.1.1.127). Catalysed by 2-dehydro-3-deoxy-D-gluconate 5-dehydrogenase: kduD (STHU_00200).
O-Phospho-L-serine <=> L-Cysteine. O-Phospho-L-serine + Hydrogen sulfide <=> L-Cysteine + Orthophosphate (R07274, EC 2.5.1.47). Catalysed by cysteine synthase: STHU_14750.
Thiamine <=> 5-(2-Hydroxyethyl)-4-methylthiazole + 4-Amino-5-hydroxymethyl-2-methylpyrimidine. Thiamine + H2O <=> 4-Amino-5-hydroxymethyl-2-methylpyrimidine + 5-(2-Hydroxyethyl)-4-methylthiazole + H+ (R02133, EC 3.5.99.2). Catalysed by thiaminase (transcriptional activator TenA): STHU_21080, STHU_50190.
4-Amino-5-aminomethyl-2-methylpyrimidine <=> 4-Amino-5-hydroxymethyl-2-methylpyrimidine. 4-Amino-5-aminomethyl-2-methylpyrimidine + H2O <=> 4-Amino-5-hydroxymethyl-2-methylpyrimidine + Ammonia (R09993, EC 3.5.99.2). Catalysed by thiaminase (transcriptional activator TenA): STHU_21080, STHU_50190.
Tryptamine <=> Indole-3-acetaldehyde. Tryptamine + H2O + Oxygen <=> Indole-3-acetaldehyde + Ammonia + Hydrogen peroxide (R02173, EC 1.4.3.4). Catalysed by monoamine oxidase: STHU_10950.
dTTP <=> dTMP. dTTP + H2O <=> dTMP + Diphosphate (R11323, EC 3.6.1.9). Catalysed by nucleoside triphosphate diphosphatase: STHU_25950.
Thymidine <=> dTMP. dTMP + H2O <=> Thymidine + Orthophosphate (R01569, EC 3.1.3.5, 3.1.3.89). Catalysed by 5'/3'-nucleotidase: surE; 5'-nucleotidase: STHU_09200, STHU_09730.
Pimeloyl-CoA <=> 6-Carboxyhex-2-enoyl-CoA. Pimeloyl-CoA + NAD+ <=> 6-Carboxyhex-2-enoyl-CoA + NADH + H+ (R05311, EC 1.3.1.62). Catalysed by pimeloyl-CoA dehydrogenase large subunit: STHU_19310; pimeloyl-CoA dehydrogenase small subunit: STHU_19300.
3-Hydroxypimeloyl-CoA <=> 3-Oxopimeloyl-CoA. 3-Hydroxypimeloyl-CoA + NAD+ <=> 3-Oxopimeloyl-CoA + NADH + H+ (R05305, EC 1.1.1.35). Catalysed by 3-hydroxyacyl-CoA dehydrogenase: STHU_06290, STHU_19370.
3-Oxopimeloyl-CoA <=> Glutaryl-CoA. 3-Oxopimeloyl-CoA + CoA <=> Glutaryl-CoA + Acetyl-CoA (R05586, EC 2.3.1.16). Catalysed by acetyl-CoA acyltransferase: STHU_19360.
Biotin <=> Biotinyl-5'-AMP. ATP + Biotin <=> Diphosphate + Biotinyl-5'-AMP (R01074, EC 6.3.4.15). Catalysed by BirA family transcriptional regulator, biotin operon repressor / biotin---[acetyl-CoA-carboxylase] ligase: STHU_26930.
Biotinyl-5'-AMP <=> Holo-[carboxylase]. Biotinyl-5'-AMP + Apo-[carboxylase] <=> AMP + Holo-[carboxylase] (R05145, EC 6.3.4.15). Catalysed by BirA family transcriptional regulator, biotin operon repressor / biotin---[acetyl-CoA-carboxylase] ligase: STHU_26930.
(S)-Allantoin <=> (R)(-)-Allantoin (R03925, EC 5.1.99.3). Catalysed by allantoin racemase: STHU_29770, STHU_45770, STHU_45780.
(S)-Ureidoglycolate <=> Urea. (S)-Ureidoglycolate <=> Glyoxylate + Urea (R00776, EC 4.3.2.3). Catalysed by ureidoglycolate lyase: STHU_38360.
Urea-1-carboxylate <=> CO2. Urea-1-carboxylate + H2O <=> 2 CO2 + 2 Ammonia (R00005, EC 3.5.1.54). Catalysed by allophanate hydrolase: STHU_04720.
Urea <=> HCO3-. Urea + 2 H2O <=> HCO3- + 2 Ammonia (R13420, EC 3.5.1.5). Catalysed by urease subunit alpha: ureC (STHU_50340); urease subunit gamma/beta: ureAB (STHU_50350).
HCO3- <=> CO2. HCO3- + H+ <=> CO2 + H2O (R10092, EC 4.2.1.1). Catalysed by carbonic anhydrase: cynT_1 (STHU_01760), cynT_2 (STHU_18780), STHU_38310, ecaB (STHU_48780).
ADP-glucose <=> alpha-Maltose 1-phosphate. ADP-glucose + D-Glucose 1-phosphate <=> ADP + alpha-Maltose 1-phosphate (R11530, EC 2.4.1.342). Catalysed by alpha-maltose-1-phosphate synthase: STHU_12040.
alpha-Maltose 1-phosphate <=> Amylose. alpha-Maltose 1-phosphate + Amylose(n) <=> Orthophosphate + Amylose(n+2) (R09994, EC 2.4.99.16). Catalysed by starch synthase (maltosyl-transferring): STHU_20630.
Starch <=> Dextrin. Starch <=> Dextrin + Maltose (R02112, EC 3.2.1.1). Catalysed by maltose alpha-D-glucosyltransferase / alpha-amylase: STHU_20620.
Maltodextrin <=> Maltose. Maltodextrin + H2O <=> Maltose (R11262, EC 3.2.1.1). Catalysed by maltose alpha-D-glucosyltransferase / alpha-amylase: STHU_20620.
Maltose <=> alpha,alpha-Trehalose (R01557, EC 5.4.99.16). Catalysed by maltose alpha-D-glucosyltransferase / alpha-amylase: STHU_20620.
Maltose <=> D-Glucose. Amylose + n D-Glucose <=> n Maltose (R05196, EC 2.4.1.25). Catalysed by 4-alpha-glucanotransferase: malQ.
S-Adenosyl-L-homocysteine <=> S-Inosyl-L-homocysteine. S-Adenosyl-L-homocysteine + H2O <=> S-Inosyl-L-homocysteine + Ammonia (R00193, EC 3.5.4.28). Catalysed by 5-methylthioadenosine/S-adenosylhomocysteine deaminase: STHU_31790, STHU_55050.
4a-Hydroxytetrahydrobiopterin <=> Dihydrobiopterin. 4a-Hydroxytetrahydrobiopterin <=> Dihydrobiopterin + H2O (R04734, EC 4.2.1.96). Catalysed by 4a-hydroxytetrahydrobiopterin dehydratase: STHU_28810.
Naringenin <=> Naringenin 7-O-beta-D-glucoside. Naringenin 7-O-beta-D-glucoside + H2O <=> Naringenin + beta-D-Glucose (R13081, EC 3.2.1.21). Catalysed by beta-glucosidase: bglX; beta-glucosidase: STHU_11320.
Tyramine <=> 4-Hydroxyphenylacetaldehyde. Tyramine + H2O + Oxygen <=> 4-Hydroxyphenylacetaldehyde + Ammonia + Hydrogen peroxide (R02382, EC 1.4.3.21, 1.4.3.4). Catalysed by monoamine oxidase: STHU_10950; primary-amine oxidase: STHU_23440.
(2R)-3-Sulfolactate <=> 3-Sulfopyruvate. (2R)-3-Sulfolactate + NADP+ <=> 3-Sulfopyruvate + NADPH + H+ (R07137, EC 1.1.1.338). Catalysed by (2R)-3-sulfolactate dehydrogenase (NADP+): STHU_20860.
(2R)-3-Sulfolactate <=> Pyruvate. (2R)-3-Sulfolactate <=> Pyruvate + HSO3- (R07633, EC 4.4.1.24). Catalysed by (2R)-sulfolactate sulfo-lyase subunit alpha: STHU_05310; (2R)-sulfolactate sulfo-lyase subunit beta: STHU_05320.
1,3-Diaminopropane <=> 3-Aminopropanal. 1,3-Diaminopropane + Oxygen + H2O <=> 3-Aminopropanal + Ammonia + Hydrogen peroxide (R03139, EC 1.4.3.21). Catalysed by primary-amine oxidase: STHU_23440.
(S)-4-Hydroxymandelonitrile <=> Dhurrin. Dhurrin + H2O <=> (S)-4-Hydroxymandelonitrile + beta-D-Glucose (R10035, EC 3.2.1.21). Catalysed by beta-glucosidase: bglX; beta-glucosidase: STHU_11320.
3-Dehydrosphinganine <=> Oxidized ceramide. 3-Dehydrosphinganine + Acyl-CoA <=> Oxidized ceramide + CoA (R13552, EC 2.3.1.-). Catalysed by bacterial ceramide synthase: STHU_10620.
Sphinganine 1-phosphate <=> Ethanolamine phosphate. Sphinganine 1-phosphate <=> Ethanolamine phosphate + Hexadecanal (R02464, EC 4.1.2.27). Catalysed by sphinganine-1-phosphate aldolase: STHU_32730.
Reduced FMN <=> FMN. Reduced FMN + NADP+ <=> FMN + NADPH + H+ (R05706, EC 1.5.1.39). Catalysed by FMN reductase [NAD(P)H]: STHU_12800.
Reduced FMN <=> Prenylated FMNH2. Dimethylallyl phosphate + Reduced FMN <=> Prenylated FMNH2 + Orthophosphate (R11225, EC 2.5.1.129). Catalysed by flavin prenyltransferase: ubiX.
S-(Hydroxymethyl)glutathione <=> S-Formylglutathione. S-(Hydroxymethyl)glutathione + NAD+ <=> S-Formylglutathione + NADH + H+ (R06983, EC 1.1.1.284). Catalysed by S-(hydroxymethyl)glutathione dehydrogenase / alcohol dehydrogenase: STHU_22450, STHU_29960, adhC3.
S-Formylglutathione <=> Formate. S-Formylglutathione + H2O <=> Formate + Glutathione (R00527, EC 3.1.2.12). Catalysed by S-formylglutathione hydrolase: fghA (STHU_22460).
Methylamine <=> N-Methyl-L-glutamate. Methylamine + L-Glutamate <=> Ammonia + N-Methyl-L-glutamate (R01586, EC 2.1.1.21). Catalysed by methylamine---glutamate N-methyltransferase subunit A: STHU_53920; methylamine---glutamate N-methyltransferase subunit B: STHU_53930; methylamine---glutamate N-methyltransferase subunit C: STHU_53940.
N-Methyl-L-glutamate <=> Formaldehyde. N-Methyl-L-glutamate + Acceptor + H2O <=> L-Glutamate + Formaldehyde + Reduced acceptor (R00609, EC 1.5.99.5). Catalysed by methylglutamate dehydrogenase subunit A: STHU_46600; methylglutamate dehydrogenase subunit B: STHU_46610; methylglutamate dehydrogenase subunit C: STHU_46620; methylglutamate dehydrogenase subunit D: STHU_46630.
D-Galacturonate <=> D-Galactaro-1,5-lactone. D-Galacturonate + NAD+ <=> D-Galactaro-1,5-lactone + NADH + H+ (R10841, EC 1.1.1.203). Catalysed by uronate dehydrogenase: STHU_47620.
D-Galactaro-1,5-lactone <=> D-Galactaro-1,4-lactone (R10846, EC 5.4.1.4). Catalysed by D-galactarolactone isomerase: STHU_34000.
D-Galactaro-1,4-lactone <=> 5-Dehydro-4-deoxy-D-glucarate (R10847, EC 5.5.1.27). Catalysed by D-galactarolactone cycloisomerase: gci_2 (STHU_30510), STHU_32630.
Molybdoenzyme molybdenum cofactor <=> Guanylyl molybdenum cofactor. Molybdoenzyme molybdenum cofactor + GTP <=> Guanylyl molybdenum cofactor + Diphosphate (R11581, EC 2.7.7.77). Catalysed by molybdenum cofactor guanylyltransferase: mobA (STHU_28980).
Molybdoenzyme molybdenum cofactor <=> Cytidylyl molybdenum cofactor. Molybdoenzyme molybdenum cofactor + CTP <=> Cytidylyl molybdenum cofactor + Diphosphate (R11582, EC 2.7.7.76). Catalysed by molybdenum cofactor cytidylyltransferase: STHU_19760.
Sarcosine <=> Betaine. 2 S-Adenosyl-L-methionine + Sarcosine <=> 2 S-Adenosyl-L-homocysteine + Betaine (R10061, EC 2.1.1.157). Catalysed by sarcosine/dimethylglycine N-methyltransferase: STHU_55140.
Dopamine <=> 3,4-Dihydroxyphenylacetaldehyde. Dopamine + H2O + Oxygen <=> 3,4-Dihydroxyphenylacetaldehyde + Ammonia + Hydrogen peroxide (R04300, EC 1.4.3.21, 1.4.3.4). Catalysed by monoamine oxidase: STHU_10950; primary-amine oxidase: STHU_23440.
3-Methoxytyramine <=> 3-Methoxy-4-hydroxyphenylacetaldehyde. 3-Methoxytyramine + H2O + Oxygen <=> 3-Methoxy-4-hydroxyphenylacetaldehyde + Hydrogen peroxide + Ammonia (R04890, EC 1.4.3.4). Catalysed by monoamine oxidase: STHU_10950.
5-Oxoproline <=> L-Glutamate. ATP + 5-Oxoproline + 2 H2O <=> ADP + Orthophosphate + L-Glutamate (R00251, EC 3.5.2.9). Catalysed by 5-oxoprolinase (ATP-hydrolysing) subunit A: STHU_24560.
Propanoate <=> Propanoyl-CoA. ATP + Propanoate + CoA <=> ADP + Orthophosphate + Propanoyl-CoA (R00920, EC 6.2.1.13). Catalysed by acetate---CoA ligase (ADP-forming): pauA, STHU_28680, STHU_28890.
Propanoate <=> Propanoyl-CoA. ATP + Propanoate + CoA <=> AMP + Diphosphate + Propanoyl-CoA (R00925, EC 6.2.1.1, 6.2.1.17). Catalysed by acetyl-CoA synthetase: STHU_07930, acs, acsA; propionyl-CoA synthetase: STHU_50160.
Propanoate <=> Propanoyl-CoA. Acetyl-CoA + Propanoate <=> Acetate + Propanoyl-CoA (R00928, EC 2.8.3.1). Catalysed by propionate CoA-transferase: STHU_34160.
D-Tagatose 6-phosphate <=> D-Tagatose 1,6-bisphosphate. D-Tagatose 6-phosphate + ATP <=> D-Tagatose 1,6-bisphosphate + ADP (R03236, EC 2.7.1.11). Catalysed by ATP-dependent phosphofructokinase / diphosphate-dependent phosphofructokinase: pfkA.
myo-Inositol 4-phosphate <=> myo-Inositol. myo-Inositol 4-phosphate + H2O <=> myo-Inositol + Orthophosphate (R01186, EC 3.1.3.25). Catalysed by myo-inositol-1(or 4)-monophosphatase: STHU_38220, STHU_49960.
4-Aminobutyraldehyde <=> 4-Aminobutanoate. 4-Aminobutyraldehyde + NADP+ + H2O <=> 4-Aminobutanoate + NADPH + H+ (R01986, EC 1.2.1.3). Catalysed by aldehyde dehydrogenase (NAD+): STHU_10400, STHU_24200, STHU_38540.
4-Aminobutyraldehyde <=> 4-Aminobutanoate. 4-Aminobutyraldehyde + NAD+ + H2O <=> 4-Aminobutanoate + NADH + H+ (R02549, EC 1.2.1.3). Catalysed by aldehyde dehydrogenase (NAD+): STHU_10400, STHU_24200, STHU_38540.
N-Methylputrescine <=> 1-Methylpyrrolinium. N-Methylputrescine + Oxygen + H+ <=> 1-Methylpyrrolinium + Hydrogen peroxide + Ammonia (R04027, EC 1.4.3.21). Catalysed by primary-amine oxidase: STHU_23440.
Putrescine <=> N-Acetylputrescine. Acetyl-CoA + Putrescine <=> CoA + N-Acetylputrescine (R01154, EC 2.3.1.57). Catalysed by diamine N-acetyltransferase: STHU_42950.
5-Hydroxy-N-formylkynurenine <=> 5-Hydroxykynurenine. 5-Hydroxy-N-formylkynurenine + H2O <=> 5-Hydroxykynurenine + Formate (R04911, EC 3.5.1.9). Catalysed by arylformamidase: STHU_47110, STHU_53510.
L-Noradrenaline <=> 3,4-Dihydroxymandelaldehyde. L-Noradrenaline + H2O + Oxygen <=> 3,4-Dihydroxymandelaldehyde + Ammonia + Hydrogen peroxide (R02532, EC 1.4.3.4). Catalysed by monoamine oxidase: STHU_10950.
3,4-Dihydroxymandelaldehyde <=> L-Adrenaline. L-Adrenaline + H2O + Oxygen <=> 3,4-Dihydroxymandelaldehyde + Methylamine + Hydrogen peroxide (R02919, EC 1.4.3.4). Catalysed by monoamine oxidase: STHU_10950.
L-Metanephrine <=> 3-Methoxy-4-hydroxyphenylglycolaldehyde. L-Metanephrine + H2O + Oxygen <=> 3-Methoxy-4-hydroxyphenylglycolaldehyde + Hydrogen peroxide + Methylamine (R04894, EC 1.4.3.4). Catalysed by monoamine oxidase: STHU_10950.
3,4-Dihydroxymandelaldehyde <=> 3,4-Dihydroxyphenylethyleneglycol. 3,4-Dihydroxyphenylethyleneglycol + NAD+ <=> 3,4-Dihydroxymandelaldehyde + NADH + H+ (R04880, EC 1.1.1.1). Catalysed by S-(hydroxymethyl)glutathione dehydrogenase / alcohol dehydrogenase: STHU_22450, STHU_29960, adhC3; alcohol dehydrogenase, propanol-preferring: STHU_33500.
L-Normetanephrine <=> 3-Methoxy-4-hydroxyphenylglycolaldehyde. L-Normetanephrine + H2O + Oxygen <=> 3-Methoxy-4-hydroxyphenylglycolaldehyde + Ammonia + Hydrogen peroxide (R04893, EC 1.4.3.4). Catalysed by monoamine oxidase: STHU_10950.
Creatinine <=> Creatine. Creatinine + H2O <=> Creatine (R01884, EC 3.5.2.10). Catalysed by creatinine amidohydrolase: STHU_22480, STHU_50730.
N-Methylhydantoin <=> N-Carbamoylsarcosine. ATP + N-Methylhydantoin + 2 H2O <=> ADP + Orthophosphate + N-Carbamoylsarcosine (R03187, EC 3.5.2.14). Catalysed by N-methylhydantoinase A: STHU_05110, STHU_10850, STHU_11410, STHU_11800, STHU_19420, STHU_20390, STHU_29800, STHU_31010, STHU_33830, STHU_33910, STHU_34360, STHU_35900, STHU_37840, STHU_40190, STHU_45720; N-methylhydantoinase B: STHU_05100, STHU_10840, STHU_11400, STHU_11760, STHU_19430, STHU_20380, STHU_29790, STHU_31000, STHU_33840, STHU_33920, STHU_34350, STHU_35890, STHU_37830, STHU_40200, STHU_45690.
L-Glutamate 5-semialdehyde <=> L-Glutamate. L-Glutamate 5-semialdehyde + NAD+ + H2O <=> L-Glutamate + NADH + H+ (R00245, EC 1.2.1.88). Catalysed by RHH-type transcriptional regulator, proline utilization regulon repressor / proline dehydrogenase / delta 1-pyrroline-5-carboxylate dehydrogenase: putA.
3'-Phosphoadenylyl sulfate <=> Adenylyl sulfate. 3'-Phosphoadenylyl sulfate + H2O <=> Adenylyl sulfate + Orthophosphate (R00508, EC 3.1.3.7). Catalysed by 3'(2'), 5'-bisphosphate nucleotidase: STHU_12010.
Parapyruvate <=> Pyruvate. Parapyruvate <=> 2 Pyruvate (R00008, EC 4.1.3.17). Catalysed by 4-hydroxy-4-methyl-2-oxoglutarate aldolase: STHU_23850.
UDP-L-arabinose <=> UDP-L-arabinofuranose (R09009, EC 5.4.99.9). Catalysed by UDP-galactopyranose mutase: STHU_20660.
sn-Glycerol 3-phosphate <=> Glycerone phosphate. sn-Glycerol 3-phosphate + NAD+ <=> Glycerone phosphate + NADH + H+ (R00842, EC 1.1.1.94). Catalysed by glycerol-3-phosphate dehydrogenase (NAD(P)+): gpsA (STHU_14350).
sn-Glycerol 3-phosphate <=> Glycerone phosphate. sn-Glycerol 3-phosphate + NADP+ <=> Glycerone phosphate + NADPH + H+ (R00844, EC 1.1.1.94). Catalysed by glycerol-3-phosphate dehydrogenase (NAD(P)+): gpsA.
sn-Glycerol 3-phosphate <=> Glycerol. ATP + Glycerol <=> ADP + sn-Glycerol 3-phosphate (R00847, EC 2.7.1.30). Catalysed by glycerol kinase: glpK1 (STHU_39310).
sn-Glycerol 3-phosphate <=> Glycerone phosphate. sn-Glycerol 3-phosphate + FAD <=> Glycerone phosphate + FADH2 (R00848, EC 1.1.5.3). Catalysed by glycerol-3-phosphate dehydrogenase: STHU_34690; glycerol-3-phosphate dehydrogenase subunit C: STHU_44850.
sn-Glycerol 3-phosphate <=> 1-Acyl-sn-glycerol 3-phosphate. Acyl phosphate + sn-Glycerol 3-phosphate <=> 1-Acyl-sn-glycerol 3-phosphate + Orthophosphate (R12241, EC 2.3.1.275). Catalysed by acyl phosphate:glycerol-3-phosphate acyltransferase: plsY (STHU_31640).
1,2-Diacyl-sn-glycerol <=> Phosphatidate. ATP + 1,2-Diacyl-sn-glycerol <=> ADP + Phosphatidate (R02240, EC 2.7.1.107). Catalysed by diacylglycerol kinase (ATP): STHU_35590.
CDP-diacylglycerol <=> Phosphatidylglycerophosphate. CDP-diacylglycerol + sn-Glycerol 3-phosphate <=> CMP + Phosphatidylglycerophosphate (R01801, EC 2.7.8.5). Catalysed by CDP-diacylglycerol---glycerol-3-phosphate 3-phosphatidyltransferase: STHU_42210.
Phosphatidylglycerophosphate <=> Phosphatidylglycerol. Phosphatidylglycerophosphate + H2O <=> Phosphatidylglycerol + Orthophosphate (R02029, EC 3.1.3.27). Catalysed by phosphatidylglycerophosphatase A: STHU_25820.
CDP-diacylglycerol + Phosphatidylglycerol <=> Cardiolipin. Phosphatidylglycerol + CDP-diacylglycerol <=> Cardiolipin + CMP (R02030, EC 2.7.8.41). Catalysed by cardiolipin synthase (CMP-forming): STHU_19170.
Cardiolipin <=> Phosphatidylglycerol. 2 Phosphatidylglycerol <=> Cardiolipin + Glycerol (R07390, EC 2.7.8.-). Catalysed by cardiolipin synthase A/B: STHU_19470.
